filtered-Reactions.tbl (DriesClose/Validation-PaRMMoSaHN): sucrose degradation III (sucrose invertase)
Organism: an organism or community that the file does not name
10 reactions and 4 genes.

- D-Glucose + ATP -> H+ + ADP + D-glucose-6-phosphate in the cytosol. ATP:D-glucose 6-phosphotransferase (EC 2.7.1.1, 2.7.1.2), encoded by NOEMGP_13210. KEGG R00299; MetaNetX MNXR100612.
- D-glucose-6-phosphate <-> D-fructose-6-phosphate in the cytosol. D-glucose-6-phosphate aldose-ketose-isomerase (EC 5.3.1.9), encoded by NOEMGP_13320. KEGG R00771; MetaNetX MNXR106678.
- beta-D-Glucose 6-phosphate <-> D-fructose-6-phosphate in the cytosol. beta-D-Glucose 6-phosphate ketol-isomerase (EC 5.3.1.9), encoded by NOEMGP_13320.
- D-glucose-6-phosphate <-> beta-D-Glucose 6-phosphate in the cytosol. alpha-D-Glucose 6-phosphate ketol-isomerase (EC 5.3.1.9), encoded by NOEMGP_13320.
- ATP + D-Fructose -> H+ + ADP + D-fructose-6-phosphate in the cytosol. ATP:D-fructose 6-phosphotransferase (EC 2.7.1.4), encoded by NOEMGP_06225 or NOEMGP_15455. KEGG R00760; MetaNetX MNXR106668.
- ATP + beta-D-Glucose -> H+ + ADP + beta-D-Glucose 6-phosphate in the cytosol. ATP:beta-D-glucose 6-phosphotransferase (EC 2.7.1.1, 2.7.1.2), encoded by NOEMGP_13210. KEGG R01600; MetaNetX MNXR107081.
- ATP + D-Fructose -> H+ + ADP + 6-O-phosphonato-beta-D-fructofuranose in the cytosol. ATP:D-fructose 6-phosphotransferase (EC 2.7.1.4), encoded by NOEMGP_06225 or NOEMGP_15455.
- 6-O-phosphonato-alpha-D-glucopyranose <-> 6-O-phosphonato-beta-D-fructofuranose in the cytosol. alpha-D-Glucose 6-phosphate ketol-isomerase (EC 5.3.1.9), encoded by NOEMGP_13320.
- ATP + ALPHA-D-GLUCOSE -> H+ + ADP + 6-O-phosphonato-alpha-D-glucopyranose in the cytosol. ATP:alpha-D-glucose 6-phosphotransferase (EC 2.7.1.1, 2.7.1.2), encoded by NOEMGP_13210.
- ATP + FRUCTOSE -> H+ + ADP + 6-O-phosphonato-beta-D-fructofuranose in the cytosol. ATP:D-fructose 6-phosphotransferase (EC 2.7.1.4), encoded by NOEMGP_06225 or NOEMGP_15455.

Genes: NOEMGP_13210, NOEMGP_06225, NOEMGP_15455, NOEMGP_13320